One subsystem of AGORA2 Alistipes nov ERR2221210, a genome-scale metabolic model of Alistipes nov ERR2221210, version 2.01: 16 reactions.

- chorismate => 4-hydroxybenzoate + Pyruvate in the cytosol. Chorismate pyruvate lyase (EC 4.1.3.40), no gene assigned.
- 4-hydroxybenzoate + all-trans-Octaprenyl diphosphate => 3-Octaprenyl-4-hydroxybenzoate + Diphosphate in the cytosol. Hydroxybenzoate octaprenyltransferase (EC 2.5.1.39), no gene assigned.
- 3-Octaprenyl-4-hydroxybenzoate + proton => 2-Octaprenylphenol + Carbon dioxide in the cytosol. Octaprenyl-hydroxybenzoate decarboxylase (EC 4.1.1.-), no gene assigned.
- 2-Octaprenylphenol + 2 ATP + 3 Water + Nicotinamide adenine dinucleotide => 2-Octaprenyl-6-hydroxyphenol + 2 ADP + 3 proton + Nicotinamide adenine dinucleotide - reduced + 2 hydrogenphosphate in the cytosol. 2-Octaprenylphenol hydroxylase (anaerobic), no gene assigned.
- 2-Octaprenyl-6-hydroxyphenol + S-Adenosyl-L-methionine => 2-Octaprenyl-6-methoxyphenol + S-Adenosyl-L-homocysteine + proton in the cytosol. 2-octaprenyl-6-hydroxyphenol methylase (EC 2.1.1.222, 2.1.1.64), no gene assigned.
- 2-Octaprenyl-6-methoxyphenol + 2 ATP + 3 Water + Nicotinamide adenine dinucleotide => 2-Octaprenyl-6-methoxy-1,4-benzoquinol + 2 ADP + 3 proton + Nicotinamide adenine dinucleotide - reduced + 2 hydrogenphosphate in the cytosol. 2-octaprenyl-6-methoxyphenol hydroxylase (anaerobic) (EC 1.14.13.-), no gene assigned.
- 2-Octaprenyl-6-methoxy-1,4-benzoquinol + S-Adenosyl-L-methionine => 2-Octaprenyl-3-methyl-6-methoxy- 1,4-benzoquinol + S-Adenosyl-L-homocysteine + proton in the cytosol. 2-Octaprenyl-6-methoxy-benzoquinol methylase (EC 2.1.1.201), no gene assigned.
- 2-Octaprenyl-3-methyl-6-methoxy- 1,4-benzoquinol + 2 ATP + 3 Water + Nicotinamide adenine dinucleotide => 2-Octaprenyl-3-methyl-5-hydroxy-6-methoxy-1,4-benzoquinol + 2 ADP + 3 proton + Nicotinamide adenine dinucleotide - reduced + 2 hydrogenphosphate in the cytosol. 2-Octaprenyl-3-methyl-6-methoxy-1,4-benzoquinol hydroxylase (anaerobic) (EC 1.14.13.-), no gene assigned.
- 2-Octaprenyl-3-methyl-5-hydroxy-6-methoxy-1,4-benzoquinol + S-Adenosyl-L-methionine => S-Adenosyl-L-homocysteine + proton + Ubiquinol-8 in the cytosol. 3-Dimethylubiquinonol 3-methyltransferase (EC 2.1.1.64), no gene assigned.
- chorismate <=> Isochorismate in the cytosol. isochorismate synthase (EC 5.4.99.6), no gene assigned.
- Isochorismate + Succinic semialdehyde => 2-Succinyl-6-hydroxy-2,4-cyclohexadiene-1-carboxylate + Pyruvate in the cytosol. 2-succinyl-6-hydroxy-2,4-cyclohexadiene-1-carboxylate synthase (EC 4.2.99.20), no gene assigned.
- 2-Succinyl-6-hydroxy-2,4-cyclohexadiene-1-carboxylate => Water + o-Succinylbenzoate in the cytosol. O-succinylbenzoate-CoA synthase (EC 4.2.1.-), no gene assigned.
- ATP + Coenzyme A + o-Succinylbenzoate => AMP + Diphosphate + O-Succinylbenzoyl-CoA in the cytosol. o-succinylbenzoate-CoA ligase (EC 6.2.1.26), no gene assigned.
- O-Succinylbenzoyl-CoA => Coenzyme A + 1,4-Dihydroxy-2-naphthoate in the cytosol. naphthoate synthase (EC 4.1.3.36), no gene assigned.
- 1,4-Dihydroxy-2-naphthoate + proton + all-trans-Octaprenyl diphosphate => 2-Demethylmenaquinol 8 + Carbon dioxide + Diphosphate in the cytosol. 1,4-dihydroxy-2-naphthoate octaprenyltransferase (EC 2.5.1.74), no gene assigned.
- 2-Demethylmenaquinol 8 + S-Adenosyl-L-methionine => S-Adenosyl-L-homocysteine + proton + Menaquinol 8 in the cytosol. S-adenosylmethione:2-demthylmenaquinole methyltransferase (menaquinone 8) (EC 2.1.1.163), no gene assigned.

Subsystem: Ubiquinone and other terpenoid-quinone biosynthesis